One subsystem of Clostridium_sp__ASF356_SEED_model (gregmedlock/bagm), a genome-scale metabolic model of Clostridium sp. MD294: 9 reactions and 7 genes.
The model file names no subsystems; reactions are grouped by the subsystem or pathway that their identifiers have in BiGG, VMH, KEGG or MetaCyc, so a group may be only a fragment of its pathway.

1. Deamido-NAD+:L-glutamine amido-ligase (AMP-forming), EC 6.3.5.1
   H2O + ATP + L-Glutamine + Deamido-NAD => NAD + PPi + AMP + L-Glutamate + 2 H+  (cytosol_0)
   Genes: fig|97138.36.peg.1020

2. N-Ribosylnicotinamide:orthophosphate ribosyltransferase, EC 2.4.2.1
   Phosphate + N-Ribosylnicotinamide <=> H+ + Nicotinamide + Ribose 1-phosphate  (cytosol_0)
   Genes: fig|97138.36.peg.630 or fig|97138.36.peg.630

3. Nicotinamide amidohydrolase, EC 3.5.1.19, 3.5.1.4
   H2O + Nicotinamide => NH3 + Niacin  (cytosol_0)
   Genes: fig|97138.36.peg.1469

4. Nicotinate D-ribonucleoside:orthophosphate ribosyltransferase, EC 2.4.2.1
   Phosphate + Nicotinate D-ribonucleoside <=> H+ + Niacin + Ribose 1-phosphate  (cytosol_0)
   Genes: fig|97138.36.peg.630

5. Nicotinate D ribonucleotide diphosphate phosphoribosyltransferase, EC 2.4.2.11
   PPi + Nicotinate ribonucleotide <=> PRPP + Niacin  (cytosol_0)
   Genes: fig|97138.36.peg.408

6. ATP:N-ribosylnicotinamide 5'-phosphotransferase, EC 2.7.1.22
   ATP + N-Ribosylnicotinamide <=> ADP + H+ + Nicotinamide ribonucleotide  (cytosol_0)
   Genes: fig|97138.36.peg.1906

7. ATP:NAD+ 2'-phosphotransferase, EC 2.7.1.23
   ATP + NAD <=> NADP + ADP + H+  (cytosol_0)
   Genes: fig|97138.36.peg.2430

8. 2,6-dihydroxypseudooxynicotinehydrolase, EC 3.7.1.-, 3.7.1.19
   H2O + 2,6-Dihydroxypseudooxynicotine <=> H+ + 2,6-Dihydroxypyridine + 4-Methylaminobutyrate  (cytosol_0)
   Genes: fig|97138.36.peg.2192

9. deamido NAD plus ammonia ligase AMP forming, EC 6.3.1.5, 6.3.5.1
   ATP + NH3 + Deamido-NAD => NAD + PPi + AMP + 2 H+  (cytosol_0)
   Genes: fig|97138.36.peg.1020

Genes: fig|97138.36.peg.1020, fig|97138.36.peg.1469, fig|97138.36.peg.630, fig|97138.36.peg.408, fig|97138.36.peg.1906, fig|97138.36.peg.2430, fig|97138.36.peg.2192

Subsystem: Nicotinate and nicotinamide metabolism